One subsystem of iCN718 strain model 470.2675, a genome-scale metabolic model of Acinetobacter baumannii strain 470.2675: 6 reactions and 5 genes.

- L-Alanine + H+ + Pimeloyl-CoA <-> 8-Amino-7-oxononanoate + CO2 + CoA in the cytosol. 8-amino-7-oxononanoate synthase (EC 2.3.1.47), encoded by ABAYE3003.
- 8-Amino-7-oxononanoate + S-Adenosyl-L-methionine <-> S-Adenosyl-4-methylthio-2-oxobutanoate + 7,8-Diaminononanoate in the cytosol. Adenosylmethionine-8-amino-7-oxononanoate transaminase (EC 2.6.1.62), encoded by ABAYE3004.
- ATP C10H12N5O13P3 + CO2 + 7,8-Diaminononanoate -> ADP C10H12N5O10P2 + Dethiobiotin + 3 H+ + Phosphate in the cytosol. Dethiobiotin synthase (EC 6.3.3.3), encoded by ABAYE3001.
- Dethiobiotin + 2 Sulfur -> Biotin + Hydrogen sulfide in the cytosol. Biotin synthase (EC 2.8.1.6), encoded by ABAYE2129.
- ATP C10H12N5O13P3 + Biotin + H+ -> Biotinyl 5 AMP C20H27N7O9PS + Diphosphate in the cytosol. Biotin acetyl CoA carboxylase ligase (EC 6.2.1.11, 6.3.4.10, 6.3.4.11), encoded by ABAYE3015.
- Apo carboxylase + Biotinyl 5 AMP C20H27N7O9PS + Holo carboxylase -> AMP C10H12N5O7P in the cytosol. BACCL2, encoded by ABAYE3015.

Genes: ABAYE3003, ABAYE3004, ABAYE3001, ABAYE2129, ABAYE3015

Subsystem: Biotin metabolism